One subsystem of Gut microbiome atlas model msp_0157, a genome-scale metabolic model of Klebsiella aerogenes (metagenomic species pangenome msp_0157): 14 reactions.
The model file names no subsystems; reactions are grouped by the subsystem or pathway that their identifiers have in BiGG, VMH, KEGG or MetaCyc, so a group may be only a fragment of its pathway.

1. 2-Acetolactate pyruvate-lyase (carboxylating), EC 2.2.1.6, 4.1.3.18
   2 Pyruvate + H+ → CO2 + ALCTT  (cytosol)

2. 2,3-Dihydroxy-3-methylbutanoate:NADP+ oxidoreductase (isomerizing), EC 1.1.1.86
   NADPH + H+ + ALCTT → NADP + 2,3-Dihydroxy-isovalerate  (cytosol)

3. 2,3-Dihydroxy-3-methylbutanoate hydro-lyase, EC 4.2.1.9
   2,3-Dihydroxy-isovalerate → H2O + 3-Methyl-2-oxobutanoate  (cytosol)

4. 5,10-Methylenetetrahydrofolate:3-methyl-2-oxobutanoate, EC 2.1.2.11
   H2O + 3-Methyl-2-oxobutanoate + 5-10-Methylenetetrahydrofolate ⇌ Tetrahydrofolate + 2-Dehydropantoate  (cytosol)

5. (R)-Pantoate:NADP+ 2-oxidoreductase, EC 1.1.1.169
   NADPH + H+ + 2-Dehydropantoate → NADP + Pantoate  (cytosol)

6. ATP:pantothenate 4'-phosphotransferase, EC 2.7.1.33, 2.7.1.34
   ATP + Pantetheine → ADP + Phosphopantetheine  (cytosol)

7. ATP:pantetheine-4'-phosphate adenylyltransferase, EC 2.7.7.3
   ATP + Phosphopantetheine ⇌ PPi + Dephospho-CoA  (cytosol)

8. ATP:dephospho-CoA 3'-phosphotransferase, EC 2.7.1.24
   ATP + Dephospho-CoA → ADP + CoA  (cytosol)

9. Dephospho-CoA nucleotidohydrolase, EC 3.6.1.9
   H2O + Dephospho-CoA → AMP + Phosphopantetheine  (cytosol)

10. ATP:pantothenate 4'-phosphotransferase, EC 2.7.1.33
   ATP + N-Pantothenoylcysteine ⇌ ADP + (R)-4'-Phosphopantothenoyl-L-cysteine  (cytosol)

11. N-[(R)-4'-Phosphopantothenoyl]-L-cysteine carboxy-lyase, EC 4.1.1.36
   H+ + (R)-4'-Phosphopantothenoyl-L-cysteine → CO2 + Phosphopantetheine  (cytosol)

12. CoA:apo-[acyl-carrier-protein] pantetheinephosphotransferase, EC 2.7.8.7
   CoA + apo-ACP → Adenosine 3-5-bisphosphate + ACP  (cytosol)

13. ATP:pantothenate 4'-phosphotransferase, EC 2.7.1.33
   ATP + PAN → ADP + 4-phosphopantothenate  (cytosol)

14. phosphopantothenate-cysteine ligase, EC 6.3.2.5
   CTP + L-Cysteine + 4-phosphopantothenate → PPi + CMP + (R)-4'-Phosphopantothenoyl-L-cysteine  (cytosol)

Subsystem: Pantothenate and CoA biosynthesis